AGORA2 Bacteroides vulgatus CL09T03C04: Reactions with no subsystem
Organism: Bacteroides vulgatus CL09T03C04
13 reactions and 5 genes.

- ADP [cytosol] + 4 H+ [periplasm] + phosphate [cytosol] -> ATP [cytosol] + H2O [cytosol] + 3 H+ [cytosol]. ATP synthase (four protons for one ATP), periplasmatic, no gene assigned.
- 2 H+ [cytosol] + 0.5 O2 [cytosol] + Ubiquinol-8 [cytosol] -> H2O [cytosol] + 2 H+ [periplasm] + Ubiquinone-8 [cytosol]. cytochrome oxidase bd (ubiquinol-8: 2 protons), periplasmatic, no gene assigned.
- H+ + NADH + Riboflavin -> NAD+ + Reduced riboflavin in the cytosol. flavin reductase (NAD) (EC 1.5.1.36, 1.5.1.41), encoded by HMPREF1058_RS15075.
- H+ + NADH + Ubiquinone-8 -> NAD+ + Ubiquinol-8 in the cytosol. NADH dehydrogenase (ubiquinone-8 ) (EC 1.6.5.3), encoded by WP_011964992.1 or HMPREF1058_RS16275.
- 4.5 H+ [cytosol] + NADH [cytosol] + Ubiquinone-8 [cytosol] -> 3.5 H+ [periplasm] + NAD+ [cytosol] + Ubiquinol-8 [cytosol]. NADH dehydrogenase (ubiquinone-8 & 3.5 protons), periplasmatic, no gene assigned.
- 2-Demethylmenaquinone 8 + H+ + NADH -> 2-Demethylmenaquinol 8 + NAD+ in the cytosol. NADH dehydrogenase (demethylmenaquinone-8 & 0 protons) (EC 1.6.5.3), encoded by HMPREF1058_RS16275 or WP_011964992.1.
- Glycerol 3-phosphate + Chinone <-> Dihydroxyacetone phosphate + Hydroquinone in the cytosol. sn-glycerol 3-phosphate:quinone oxidoreductase, encoded by WP_005839736.1.
- 2 H+ [cytosol] + Menaquinol 8 [cytosol] + 0.5 O2 [cytosol] -> H2O [cytosol] + 2 H+ [periplasm] + Menaquinone 8 [cytosol]. cytochrome oxidase bd (menaquinol-8: 2 protons), periplasmatic, no gene assigned.
- H+ + Menaquinone 8 + NADH -> Menaquinol 8 + NAD+ in the cytosol. NADH dehydrogenase (menaquinone-8 & 0 protons) (EC 1.6.5.3), encoded by HMPREF1058_RS16275 or WP_011964992.1.
- 0.0079397 10-Formyltetrahydrofolate + 0.0079397 2-Demethylmenaquinone 8 + 0.0079397 5-Methyltetrahydrofolate + 0.0079397 acyl carrier protein + 0.0018061 Peptidoglycan polymer (n subunits) + 0.0079397 Adenosylcobalamin + 0.26756 L-alanine + 0.0079397 S-Adenosyl-L-methionine + 0.1934 L-arginine + 0.14833 L-asparagine + 0.14833 L-aspartate + 41.2914 ATP + 0.0079397 calcium(2+) + 0.0079397 Chloride + 0.0085871 cardiolipin (tetraoctadecanoyl, n-C18:0) + 0.0085871 cardiolipin (14-methyl-hexadecanoyl, anteiso-C17) + 0.0085871 cardiolipin (15-methyl-hexadecanoyl, iso-C17) + 0.0079397 CoA + 0.0079397 Co2+ + 0.025039 core oligosaccharide lipid A + 0.026124 CTP + 0.0079397 Cu2+ + 0.056954 L-cysteine + 0.015588 dATP + 0.011288 dCTP + 0.011288 dGTP + DNA replication + 0.02504 dTDP-L-rhamnose + 0.015588 dTTP + 0.0079397 FAD + 0.0079397 Fe2+ + 0.0079397 Fe3+ + 0.261 L-glutamine + 0.261 L-glutamate + 0.40933 Glycine + 0.0079397 Reduced glutathione + 0.042403 GTP + 41.257 H+ + 0.081948 L-histidine + 0.27043 L-isoleucine + 0.0079397 potassium + 0.02504 KDO(2)-lipid IV(A) with laurate + 0.34746 L-leucine + 0.3237 L-lysine + 0.1135 L-methionine + 0.0079397 magnesium + 0.0079397 Mn2+ + 0.0079397 Menaquinone 8 + 0.0079397 NAD+ + 0.0079397 NADP+ + 0.0085871 phosphatidylethanolamine (dioctadecanoyl, n-C18:0) + 0.0085871 Phosphatidylethanolamine (14-methyl-hexadecanoyl, anteiso-C17) + 0.0085871 Phosphatidylethanolamine (15-methyl-hexadecanoyl, iso-C17) + 0.0085871 Phosphatidylglycerol (dioctadecanoyl, n-C18:0) + 0.0085871 Phosphatidylglycerol (14-methyl-hexadecanoyl, anteiso-C17) + 0.0085871 Phosphatidylglycerol (15-methyl-hexadecanoyl, iso-C17) + 0.17619 L-phenylalanine + 0.0079397 Protoheme + 0.16103 L-proline + Protein biosynthesis + 0.0079397 Putrescine + 0.0079397 Pyridoxal 5-phosphate + 0.0079397 Ubiquinone-8 + 0.0079397 Riboflavin + RNA transcription + 0.21675 L-serine + 0.0079397 Siroheme + 0.0079397 sulfate + 0.0079397 Spermidine + 0.0079397 5,6,7,8-Tetrahydrofolate + 0.0079397 Thiamine diphosphate + 0.18684 L-threonine + 0.054496 L-tryptophan + 0.11104 L-tyrosine + 0.0018061 Undecaprenyl diphosphate + 0.028225 UTP + 0.30772 L-valine + 0.0079397 Zinc -> 0.0072242 Peptidoglycan polymer (n-1 subunits) + 41.257 ADP + 0.0079397 apoprotein + Produced biomass + 0.0079397 Cobinamide + 0.0079397 5,6-Dimethylbenzimidazole + 45.354 H2O + 41.2491 phosphate + 0.1849 Diphosphate in the cytosol. bio1, no gene assigned.
- Oxidized ferredoxin + Glyceraldehyde 3-phosphate + H2O -> 3-Phospho-D-glycerate + Reduced ferredoxin + H+ in the cytosol. D-glyceraldehyde-3-phosphate:ferredoxin oxidoreductase, irreversible, encoded by WP_005848627.1.
- Reduced ferredoxin -> Oxidized ferredoxin + Hydrogen in the cytosol. hydrogen:ferredoxin oxidoreductase (EC 1.12.7.2), no gene assigned.
- Hydrogen [cytosol] + 2 H+ [cytosol] + Ubiquinone-8 [cytosol] -> 2 H+ [periplasm] + Ubiquinol-8 [cytosol]. hydrogenase (ubiquinone-8: 2 protons), periplasmatic, no gene assigned.

Genes: HMPREF1058_RS15075, WP_005848627.1, HMPREF1058_RS16275, WP_011964992.1, WP_005839736.1